AGORA2 Streptococcus dysgalactiae subsp equisimilis AC 2713: CoA synthesis
Organism: Streptococcus dysgalactiae subsp equisimilis AC 2713
10 reactions and 11 genes.

1. 2 dehydropantoate formaldehyde lyase 3 methyl 2 oxobutanoate forming (2DHPL)
   2-Dehydropantoate <=> 3-methyl-2-oxobutanoate + formaldehyde  (cytosol)
   Genes: SDSE_RS10890

2. acyl-carrier protein synthase (ACPS1), EC 2.7.8.7
   apoprotein + CoA => acyl carrier protein + H+ + adenosine 3,5-bismonophosphate(4-)  (cytosol)
   Genes: SDSE_RS19695 or (WP_015058015.1 or SDSE_RS19560)

3. 2-dehydropantoate 2-reductase (DPR), EC 1.1.1.169
   2-Dehydropantoate + H+ + NADPH => NADP+ + (R)-Pantoate  (cytosol)
   Genes: 759913.3.775.peg

4. Pantothenate Kinase (PNTK), EC 2.7.1.33
   ATP + (R)-Pantothenate => D-4-Phosphopantothenate + ADP + H+  (cytosol)
   Genes: 759913.3.1004_7.peg

5. Phosphopantothenate-Cysteine Ligase (PPNCL3), EC 6.3.2.-, 6.3.2.5
   D-4-Phosphopantothenate + ATP + L-cysteine => N-((R)-4-Phosphopantothenoyl)-L-cysteine + AMP + H+ + Diphosphate  (cytosol)
   Genes: SDSE_RS15635

6. Phosphopantothenoylcysteine Decarboxylase (PPCDC), EC 4.1.1.36
   N-((R)-4-Phosphopantothenoyl)-L-cysteine + H+ => CO2 + Pantetheine 4-phosphate  (cytosol)
   Genes: 759913.3.992.peg

7. Phosphopantetheine Adenylyltransferase (Ec 2.7.7.3) (PTPAT)
   ATP + H+ + Pantetheine 4-phosphate => Dephospho-CoA + Diphosphate  (cytosol)
   Genes: 759913.3.1557_15.peg

8. Dephospho Coenzyme A Kinase (DPCOAK), EC 2.7.1.24
   ATP + Dephospho-CoA => ADP + CoA + H+  (cytosol)
   Genes: 759913.3.493_12.peg

9. ATP:Pantothenate 4-Phosphotransferase (r0578), EC 2.7.1.33
   ATP + pantetheine <=> ADP + H+ + Pantetheine 4-phosphate  (cytosol)
   Genes: 759913.3.1004_7.peg

10. (R)-4-Phosphopantothenate:L-Cysteine Ligase Ec:6.3.2.5 (r0671)
   D-4-Phosphopantothenate + CTP + L-cysteine => N-((R)-4-Phosphopantothenoyl)-L-cysteine + CMP + H+ + Diphosphate  (cytosol)
   Genes: 759913.3.991.peg

Genes: SDSE_RS10890, SDSE_RS19695, WP_015058015.1, SDSE_RS19560, 759913.3.493_12.peg, 759913.3.775.peg, 759913.3.1004_7.peg, 759913.3.992.peg, SDSE_RS15635, 759913.3.1557_15.peg, 759913.3.991.peg